One subsystem of Path2Models BMID000000141078, a genome-scale metabolic model of Sanguibacter keddieii (strain ATCC 51767 / DSM 10542 / NCFB 3025 / ST-74): 28 reactions and 53 genes.
The model assigns no subsystems; reactions are grouped by the KEGG pathway of their KEGG reaction, so a group may be only a fragment of its pathway. Arrows are two-way because the pipeline did not curate directions.

1. 5-phosphoribosylamine:diphosphate phospho-alpha-D-ribosyltransferase (glutamate-amidating), EC 2.4.2.14
   H2O + L-glutamine zwitterion + 5-phosphoribosyl diphosphate ⇌ diphosphate(3-) + 5-phosphonato-D-ribosylaminium(1-) + L-glutamate  (intracellular)
   Genes: Sked_34090 or MetaCyc_GHD3_934_MONOMER or MetaCyc_GHD3_3403_MONOMER

2. hydrogen-carbonate:L-glutamine amido-ligase (ADP-forming, carbamate-phosphorylating), EC 6.3.5.5
   H2O + 2 ATP + L-glutamine zwitterion + bicarbonate ⇌ 2 H(+) + carbamoyl phosphate(2-) + 2 ADP + L-glutamate + phosphate  (intracellular)
   Genes: Sked_17990 or Sked_18000 or Sked_22630 or MetaCyc_GHD3_1797_MONOMER or MetaCyc_GHD3_1900_MONOMER or MetaCyc_GHD3_1796_MONOMER

3. carbamoyl-phosphate:L-aspartate carbamoyltransferase, EC 2.1.3.2
   H(+) + N-carbamoyl-L-aspartate(2-) + phosphate ⇌ carbamoyl phosphate(2-) + L-aspartate(1-)  (intracellular)
   Genes: Sked_17960 or MetaCyc_GHD3_1793_MONOMER

4. IMP:L-aspartate ligase (GDP-forming), EC 6.3.4.4
   H(+) + IMP(2-) + L-aspartate(1-) + GTP ⇌ 2 H(+) + GDP(2-) + N(6)-(1,2-dicarboxylatoethyl)-AMP(4-) + phosphate  (intracellular)
   Genes: Sked_35160 or MetaCyc_GHD3_3510_MONOMER

5. N6-(1,2-dicarboxyethyl)AMP AMP-lyase (fumarate-forming), EC 4.3.2.2
   AMP + fumarate(2-) ⇌ N(6)-(1,2-dicarboxylatoethyl)-AMP(4-)  (intracellular)
   Genes: Sked_35970 or MetaCyc_GHD3_3591_MONOMER

6. L-aspartate:L-glutamine amido-ligase (AMP-forming), EC 6.3.5.4
   H2O + ATP + L-glutamine zwitterion + L-aspartate(1-) ⇌ H(+) + diphosphate(3-) + AMP + L-asparagine zwitterion + L-glutamate  (intracellular)
   Genes: Sked_14520 or Sked_37190 or Sked_20700 or Sked_20710 or MetaCyc_GHD3_1449_MONOMER

7. L-Asparagine amidohydrolase, EC 3.5.1.1, 3.5.1.38, 3.5.5.4
   NH4(+) + L-aspartate(1-) ⇌ L-asparagine zwitterion + H2O  (intracellular)
   Genes: Sked_37190 or Sked_14520 or MetaCyc_GHD3_1391_MONOMER or MetaCyc_GHD3_3713_MONOMER

8. L-aspartate:ammonia ligase (AMP-forming), EC 6.3.1.1, 6.3.5.4
   H(+) + diphosphate(3-) + AMP + L-asparagine zwitterion ⇌ NH4(+) + ATP + L-aspartate(1-)  (intracellular)
   Genes: Sked_14520 or Sked_37190 or MetaCyc_GHD3_1449_MONOMER

9. L-Aspartic acid:oxygen oxidoreductase (deaminating), EC 1.4.3.15, 1.4.3.16, 1.4.3.2
   H2O + dioxygen + L-aspartate(1-) ⇌ NH4(+) + hydrogen peroxide + oxaloacetate  (intracellular)
   Genes: Sked_31990

10. L-Alanine:NAD+ oxidoreductase (deaminating), EC 1.4.1.1
   H2O + L-alanine zwitterion + NAD(+) ⇌ H(+) + NADH(2-) + NH4(+) + pyruvate  (intracellular)
   Genes: Sked_21050 or MetaCyc_GHD3_2726_MONOMER or MetaCyc_GHD3_2101_MONOMER

11. Succinate-semialdehyde:NAD+ oxidoreductase, EC 1.2.1.16, 1.2.1.24
   2 H(+) + NADH(2-) + succinate(2-) ⇌ 4-oxobutanoate + H2O + NAD(+)  (intracellular)
   Genes: Sked_23320 or Sked_28560 or MetaCyc_GHD3_2328_MONOMER

12. L-glutamate:NAD+ oxidoreductase (transaminating), EC 1.4.1.14
   H(+) + NADH(2-) + 2-oxoglutarate + L-glutamine zwitterion ⇌ NAD(+) + 2 L-glutamate  (intracellular)
   Genes: Sked_20700 or Sked_20710 or Sked_08360 or Sked_34200 or Sked_14520 or MetaCyc_GHD3_2066_MONOMER or MetaCyc_GHD3_2067_MONOMER

13. L-Glutamate:NADP+ oxidoreductase (transaminating), EC 1.4.1.13
   H(+) + 2-oxoglutarate + L-glutamine zwitterion + NADPH ⇌ NADP(+) + 2 L-glutamate  (intracellular)
   Genes: Sked_20700 or Sked_20710 or Sked_08360 or Sked_34200 or Sked_14520

14. L-glutamate:NAD+ oxidoreductase (deaminating), EC 1.4.1.2, 1.4.1.3, 1.4.1.4
   H2O + NAD(+) + L-glutamate ⇌ H(+) + NADH(2-) + NH4(+) + 2-oxoglutarate  (intracellular)
   Genes: Sked_08360 or Sked_34200 or Sked_20700 or Sked_20710

15. L-Glutamate:NADP+ oxidoreductase (deaminating), EC 1.4.1.13, 1.4.1.2, 1.4.1.3, 1.4.1.4
   H2O + NADP(+) + L-glutamate ⇌ H(+) + NH4(+) + 2-oxoglutarate + NADPH  (intracellular)
   Genes: Sked_08360 or Sked_34200 or Sked_20700 or Sked_20710 or MetaCyc_GHD3_3414_MONOMER or MetaCyc_GHD3_833_MONOMER

16. L-Alanine:2-oxoglutarate aminotransferase, EC 2.6.1.2
   pyruvate + L-glutamate ⇌ 2-oxoglutarate + L-alanine zwitterion  (intracellular)
   Genes: Sked_21050

17. 4-aminobutanoate:2-oxoglutarate aminotransferase, EC 2.6.1.19
   4-oxobutanoate + L-glutamate ⇌ 4-aminobutanoate + 2-oxoglutarate  (intracellular)
   Genes: MetaCyc_GHD3_2226_MONOMER

18. L-Alanine:glyoxylate aminotransferase, EC 2.6.1.44
   pyruvate + glycine ⇌ L-alanine zwitterion + glyoxylate  (intracellular)
   Genes: Sked_21050

19. L-alanine:oxaloacetate aminotransferase, EC 2.6.1.12
   pyruvate + L-aspartate(1-) ⇌ L-alanine zwitterion + oxaloacetate  (intracellular)
   Genes: Sked_21050

20. L-Glutamate:ammonia ligase (ADP-forming), EC 6.3.1.2
   H(+) + L-glutamine zwitterion + ADP + phosphate ⇌ NH4(+) + ATP + L-glutamate  (intracellular)
   Genes: Sked_13790 or Sked_15270 or Sked_15370 or Sked_37730 or MetaCyc_GHD3_1376_MONOMER or MetaCyc_GHD3_1524_MONOMER or MetaCyc_GHD3_1534_MONOMER

21. L-Glutamine amidohydrolase, EC 1.4.1.13, 1.4.7.1, 3.5.1.2, 3.5.1.38, 4.3.3.6, 6.3.5.4, 6.3.5.5
   H2O + L-glutamine zwitterion ⇌ NH4(+) + L-glutamate  (intracellular)
   Genes: Sked_37730 or Sked_13790 or Sked_15270 or Sked_15370 or MetaCyc_GHD3_1449_MONOMER or MetaCyc_GHD3_1797_MONOMER or MetaCyc_GHD3_1900_MONOMER or MetaCyc_GHD3_1796_MONOMER or MetaCyc_GHD3_3767_MONOMER

22. (S)-1-pyrroline-5-carboxylate:NAD+ oxidoreductase, EC 1.5.1.-, 1.5.1.12
   2 H2O + (S)-1-pyrroline-5-carboxylate + NAD(+) ⇌ H(+) + NADH(2-) + L-glutamate  (intracellular)
   Genes: Sked_33470 or MetaCyc_GHD3_3341_MONOMER

23. (S)-1-pyrroline-5-carboxylate:NADP+ oxidoreductase, EC 1.5.1.12
   2 H2O + (S)-1-pyrroline-5-carboxylate + NADP(+) ⇌ H(+) + NADPH + L-glutamate  (intracellular)
   Genes: Sked_33470

24. L-glutamine:D-fructose-6-phosphate isomerase (deaminating), EC 2.6.1.16
   L-glutamine zwitterion + beta-D-fructofuranose 6-phosphate(2-) ⇌ 2-ammonio-2-deoxy-D-glucopyranose 6-phosphate(1-) + L-glutamate  (intracellular)
   Genes: Sked_29300 or Sked_00670 or MetaCyc_GHD3_2925_MONOMER

25. Carbon-dioxide:ammonia ligase (ADP-forming,carbamate-phosphorylating), EC 6.3.4.16
   3 H(+) + carbamoyl phosphate(2-) + 2 ADP + phosphate ⇌ CO(2) + NH4(+) + H2O + 2 ATP  (intracellular)
   Genes: MetaCyc_GHD3_1797_MONOMER or MetaCyc_GHD3_1900_MONOMER

26. Succinate-semialdehyde:NADP+ oxidoreductase, EC 1.2.1.16, 1.2.1.79
   2 H(+) + succinate(2-) + NADPH ⇌ 4-oxobutanoate + H2O + NADP(+)  (intracellular)
   Genes: Sked_23320 or Sked_28560 or MetaCyc_GHD3_2328_MONOMER

27. L-Citrulline:L-aspartate ligase (AMP-forming), EC 6.3.4.5
   H(+) + diphosphate(3-) + AMP + (N(omega)-L-arginino)succinate(1-) ⇌ L-citrulline zwitterion + ATP + L-aspartate(1-)  (intracellular)
   Genes: Sked_22270 or MetaCyc_GHD3_2223_MONOMER

28. 2-(Nomega-L-arginino)succinate arginine-lyase (fumarate-forming), EC 4.3.2.1
   L-argininium(1+) + fumarate(2-) ⇌ (N(omega)-L-arginino)succinate(1-)  (intracellular)
   Genes: Sked_22260 or MetaCyc_GHD3_2222_MONOMER

Genes: Sked_34090, MetaCyc_GHD3_934_MONOMER, MetaCyc_GHD3_3403_MONOMER, Sked_35970, MetaCyc_GHD3_3591_MONOMER, Sked_35160, MetaCyc_GHD3_3510_MONOMER, Sked_17990, Sked_18000, Sked_22630, MetaCyc_GHD3_1797_MONOMER, MetaCyc_GHD3_1900_MONOMER, MetaCyc_GHD3_1796_MONOMER, Sked_17960, MetaCyc_GHD3_1793_MONOMER, Sked_14520, Sked_37190, Sked_20700, Sked_20710, MetaCyc_GHD3_1449_MONOMER, MetaCyc_GHD3_1391_MONOMER, MetaCyc_GHD3_3713_MONOMER, Sked_31990, Sked_22270, MetaCyc_GHD3_2223_MONOMER, Sked_22260, MetaCyc_GHD3_2222_MONOMER, Sked_21050, MetaCyc_GHD3_2726_MONOMER, MetaCyc_GHD3_2101_MONOMER, Sked_23320, Sked_28560, MetaCyc_GHD3_2328_MONOMER, Sked_08360, Sked_34200, MetaCyc_GHD3_2066_MONOMER, MetaCyc_GHD3_2067_MONOMER, MetaCyc_GHD3_3414_MONOMER, MetaCyc_GHD3_833_MONOMER, Sked_13790, Sked_15270, Sked_15370, Sked_37730, MetaCyc_GHD3_1376_MONOMER, MetaCyc_GHD3_1524_MONOMER, MetaCyc_GHD3_1534_MONOMER, MetaCyc_GHD3_3767_MONOMER, Sked_33470, MetaCyc_GHD3_3341_MONOMER, Sked_29300, Sked_00670, MetaCyc_GHD3_2925_MONOMER, MetaCyc_GHD3_2226_MONOMER

Subsystem: Alanine, aspartate and glutamate metabolism